One carbon pool by folate - Halorubrum sp. CBA1229
KEGG pathway halq00670
Organism: Halorubrum sp. CBA1229 (Prokaryotes > Archaea > Methanobacteriota > Halorubrum)
The steps and any description are KEGG's general ones. This genome's genes are matched to them by orthology.
Class: Metabolism > Metabolism of cofactors and vitamins

C1-unit interconversion, prokaryotes (module M00140, complete in this genome):
Step 1: Tetrahydrofolate <=> 5,10-Methylenetetrahydrofolate. 5,10-Methylenetetrahydrofolate + Glycine + H2O <=> Tetrahydrofolate + L-Serine (R00945, EC 2.1.2.1). Catalysed by glycine hydroxymethyltransferase: Hrr1229_009895.
Step 2: 5,10-Methylenetetrahydrofolate <=> 5,10-Methenyltetrahydrofolate. 5,10-Methylenetetrahydrofolate + NADP+ <=> 5,10-Methenyltetrahydrofolate + NADPH (R01220, EC 1.5.1.5). Catalysed by methylenetetrahydrofolate dehydrogenase (NADP+) / methenyltetrahydrofolate cyclohydrolase: Hrr1229_012375.
Step 3: 5,10-Methenyltetrahydrofolate <=> 10-Formyltetrahydrofolate. 5,10-Methenyltetrahydrofolate + H2O <=> 10-Formyltetrahydrofolate + H+ (R01655, EC 3.5.4.9). Catalysed by methylenetetrahydrofolate dehydrogenase (NADP+) / methenyltetrahydrofolate cyclohydrolase: Hrr1229_012375.
Step 4: 10-Formyltetrahydrofolate <=> Tetrahydrofolate. Tetrahydrofolate + Formate + ATP <=> ADP + Orthophosphate + 10-Formyltetrahydrofolate (R00943, EC 6.3.4.3). Catalysed by formate--tetrahydrofolate ligase: Hrr1229_015550.

Methionine degradation (module M00035, partly present):
Step 1: L-Methionine => S-Adenosyl-L-methionine. Orthophosphate + Diphosphate + S-Adenosyl-L-methionine <=> ATP + L-Methionine + H2O (R00177, EC 2.5.1.6). Catalysed by S-adenosylmethionine synthetase: Hrr1229_014610.
Step 2: S-Adenosyl-L-methionine => S-Adenosyl-L-homocysteine. S-Adenosyl-L-methionine + DNA cytosine <=> S-Adenosyl-L-homocysteine + 5-Methylcytosine in DNA (R04858, EC 2.1.1.37). Catalysed by DNA (cytosine-5)-methyltransferase 1: Hrr1229_010220, Hrr1229_015890, Hrr1229_016030.
Step 3: S-Adenosyl-L-homocysteine => L-Homocysteine. S-Adenosyl-L-homocysteine + H2O <=> Adenosine + L-Homocysteine (R00192, EC 3.13.2.1). Catalysed by adenosylhomocysteinase: Hrr1229_006600.
Step 4: L-Serine + L-Homocysteine => L-Cystathionine. Reaction R01290. No gene is listed for this step.

Further reactions:
* L-Cystathionine => L-Cysteine. L-Cystathionine + H2O <=> L-Cysteine + Ammonia + 2-Oxobutanoate (R01001, EC 4.4.1.1). Catalysed by cystathionine gamma-lyase: Hrr1229_000680, Hrr1229_013955.
* Tetrahydrofolate <=> 5,10-Methylenetetrahydrofolate. [Protein]-S8-aminomethyldihydrolipoyllysine + Tetrahydrofolate <=> Dihydrolipoylprotein + 5,10-Methylenetetrahydrofolate + Ammonia (R04125, EC 2.1.2.10). Catalysed by glycine cleavage system T protein (aminomethyltransferase): Hrr1229_004605, gcvT (Hrr1229_015545).
* 5,10-Methylenetetrahydrofolate <=> Dihydrofolate. dUMP + 5,10-Methylenetetrahydrofolate <=> Dihydrofolate + dTMP (R02101, EC 2.1.1.45). Catalysed by thymidylate synthase: thyA (Hrr1229_011235).
* Dihydrofolate <=> Tetrahydrofolate. Tetrahydrofolate + NAD+ <=> Dihydrofolate + NADH + H+ (R00936, EC 1.5.1.3). Catalysed by dihydrofolate reductase: Hrr1229_004430, Hrr1229_011240.
* Dihydrofolate <=> Tetrahydrofolate. Tetrahydrofolate + NADP+ <=> Dihydrofolate + NADPH + H+ (R00939, EC 1.5.1.3). Catalysed by dihydrofolate reductase: Hrr1229_004430, Hrr1229_011240.
* 5,10-Methenyltetrahydrofolate => Folinic acid. Folinic acid <=> 5,10-Methenyltetrahydrofolate + H2O (R02300, EC 2.1.2.10). Catalysed by glycine cleavage system T protein (aminomethyltransferase): Hrr1229_004605, gcvT.
* Folinic acid => 5,10-Methenyltetrahydrofolate. ATP + Folinic acid + H+ <=> ADP + Orthophosphate + 5,10-Methenyltetrahydrofolate (R02301, EC 6.3.3.2). Catalysed by 5-formyltetrahydrofolate cyclo-ligase: Hrr1229_014510.
* 5,10-Methenyltetrahydrofolate => Tetrahydrofolate. 5'-Phosphoribosylglycinamide + 5,10-Methenyltetrahydrofolate + H2O <=> 5'-Phosphoribosyl-N-formylglycinamide + Tetrahydrofolate (R04326, EC 2.1.2.2). Catalysed by phosphoribosylglycinamide/phosphoribosylaminoimidazolecarboxamide formyltransferase: purN (Hrr1229_002435).
* 10-Formyltetrahydrofolate => Tetrahydrofolate. 10-Formyltetrahydrofolate + H2O <=> Formate + Tetrahydrofolate (R00944, EC 3.5.1.10). Catalysed by formyltetrahydrofolate deformylase: Hrr1229_015495.
* 10-Formyltetrahydrofolate <=> Tetrahydrofolate. 10-Formyltetrahydrofolate + 5'-Phosphoribosylglycinamide <=> Tetrahydrofolate + 5'-Phosphoribosyl-N-formylglycinamide (R04325, EC 2.1.2.2). Catalysed by phosphoribosylglycinamide/phosphoribosylaminoimidazolecarboxamide formyltransferase: purN.
* 10-Formyltetrahydrofolate <=> Tetrahydrofolate. 10-Formyltetrahydrofolate + 1-(5'-Phosphoribosyl)-5-amino-4-imidazolecarboxamide <=> Tetrahydrofolate + 1-(5'-Phosphoribosyl)-5-formamido-4-imidazolecarboxamide (R04560, EC 2.1.2.3). Catalysed by phosphoribosylglycinamide/phosphoribosylaminoimidazolecarboxamide formyltransferase: purN.
* Folate => Tetrahydrofolate. Tetrahydrofolate + 2 NAD+ <=> Folate + 2 NADH + 2 H+ (R00937, EC 1.5.1.3). Catalysed by dihydrofolate reductase: Hrr1229_004430, Hrr1229_011240.
* Folate => Tetrahydrofolate. Tetrahydrofolate + 2 NADP+ <=> Folate + 2 NADPH + 2 H+ (R00940, EC 1.5.1.3). Catalysed by dihydrofolate reductase: Hrr1229_004430, Hrr1229_011240.
* Folate <=> Dihydrofolate. Dihydrofolate + NAD+ <=> Folate + NADH + H+ (R02235, EC 1.5.1.3). Catalysed by dihydrofolate reductase: Hrr1229_004430, Hrr1229_011240.
* Folate <=> Dihydrofolate. Dihydrofolate + NADP+ <=> Folate + NADPH + H+ (R02236, EC 1.5.1.3). Catalysed by dihydrofolate reductase: Hrr1229_004430, Hrr1229_011240.

Other genes on the map:
* gcvPA (Hrr1229_013230): aminomethyl-transferring glycine dehydrogenase subunit GcvPA [K00282; EC 1.4.4.2]
* gcvPB (Hrr1229_013235): aminomethyl-transferring glycine dehydrogenase subunit GcvPB [K00283; EC 1.4.4.2]
* lpdA (Hrr1229_006210): dihydrolipoyl dehydrogenase [K00382; EC 1.8.1.4]
* gcvH (Hrr1229_013225): glycine cleavage system protein GcvH [K02437]

Modules complete in this genome:
* C1-unit interconversion, prokaryotes (M00140)
* Glycine cleavage system (M00621)
